Organism: Homo sapiens
Category: Metabolic

Summary:
A triglyceride (TG, triacylglycerol, TAG, or triacylglyceride) is an ester derived from glycerol and three fatty acids. Triglycerides are the main constituents of body fat in humans and other animals, as well as vegetable fat. They are also present in the blood to enable the bidirectional transference of adipose fat and blood glucose from the liver, and are a major component of human skin oils. (Wikipedia) De novo biosynthesis of triglycerides is also known as the phosphatidic acid pathway, and it is mainly associated with the liver and adipose tissue. All membrane-localized enzymes are coloured dark green in the image. First, dihydroxyacetone phosphate (or glycerone phosphate) from glycolysis is used by the cytosolic enzyme glycerol-3-phosphate dehydrogenase [NAD(+)] to synthesize sn-glycerol 3-phosphate. Second, the mitochondrial outer membrane enzyme glycerol-3-phosphate acyltransferase esterifies an acyl-group to the sn-1 position of sn-glycerol 3-phosphate to form 1-acyl-sn-glycerol 3-phosphate (lysophosphatidic acid or LPA). The next three steps are localized to the endoplasmic reticulum membrane. The enzyme 1-acyl-sn-glycerol-3-phosphate acyltransferase converts LPA into phosphatidic acid (1,2-diacyl-sn-glycerol 3-phosphate) by esterifying an acyl-group to the sn-2 position of the glycerol backbone. Next, magnesium-dependent phosphatidate phosphatase catalyzes the conversion of phosphatidic acid into diacylglycerol. Last, the enzyme diacylglycerol O-acyltransferase synthesizes triacylglycerol from diacylglycerol and a fatty acyl-CoA.

Proteins:
Glycerol-3-phosphate acyltransferase 1, mitochondrial (GPAM, Q9HCL2); Glycerol-3-phosphate dehydrogenase [NAD(+)], cytoplasmic (GPD1, P21695); 1-acyl-sn-glycerol-3-phosphate acyltransferase alpha (AGPAT1, Q99943); Diacylglycerol O-acyltransferase 1 (DGAT1, O75907); Phosphatidate phosphatase LPIN1 (LPIN1, Q14693)

Metabolites:
Coenzyme A; DG(22:6(4Z,7Z,10Z,13Z,16Z,19Z)/18:1(11Z)/0:0); Dihydroxyacetone phosphate; Docosahexaenoyl-CoA; Glycerol 3-phosphate; Hydrogen Ion; LPA(22:6(4Z,7Z,10Z,13Z,16Z,19Z)/0:0); NAD; NADH; PA(22:6(4Z,7Z,10Z,13Z,16Z,19Z)/18:1(11Z)); Phosphate; TG(22:6(4Z,7Z,10Z,13Z,16Z,19Z)/18:1(11Z)/22:6(4Z,7Z,10Z,13Z,16Z,19Z)); Water; cis-Vaccenoyl-CoA

Steps:
1. NADH + Dihydroxyacetone phosphate + Hydrogen Ion => NAD + Glycerol 3-phosphate; catalysed by Glycerol-3-phosphate dehydrogenase [NAD(+)], cytoplasmic (GPD1)
2. Docosahexaenoyl-CoA + Glycerol 3-phosphate => Coenzyme A + LPA(22:6(4Z,7Z,10Z,13Z,16Z,19Z)/0:0); catalysed by Glycerol-3-phosphate acyltransferase 1, mitochondrial (GPAM)
3. LPA(22:6(4Z,7Z,10Z,13Z,16Z,19Z)/0:0) + cis-Vaccenoyl-CoA => Coenzyme A + PA(22:6(4Z,7Z,10Z,13Z,16Z,19Z)/18:1(11Z)); catalysed by 1-acyl-sn-glycerol-3-phosphate acyltransferase alpha (AGPAT1)
4. Water + PA(22:6(4Z,7Z,10Z,13Z,16Z,19Z)/18:1(11Z)) => DG(22:6(4Z,7Z,10Z,13Z,16Z,19Z)/18:1(11Z)/0:0) + Phosphate; catalysed by Phosphatidate phosphatase LPIN1 (LPIN1)
5. Docosahexaenoyl-CoA + DG(22:6(4Z,7Z,10Z,13Z,16Z,19Z)/18:1(11Z)/0:0) => Coenzyme A + TG(22:6(4Z,7Z,10Z,13Z,16Z,19Z)/18:1(11Z)/22:6(4Z,7Z,10Z,13Z,16Z,19Z)); catalysed by Diacylglycerol O-acyltransferase 1 (DGAT1)

Linked pathways:
Glycolysis via Dihydroxyacetone phosphate

References:
PMID 18238778, PMID 21873652, PMID 16214399, PMID 8944226, PMID 24549054, PMID 7772607, PMID 14702039, PMID 17974005

Pathway: De Novo Triacylglycerol Biosynthesis TG(22:6(4Z,7Z,10Z,13Z,16Z,19Z)/18:1(11Z)/22:6(4Z,7Z,10Z,13Z,16Z,19Z)) (SMP0026131, PW027006)